ec042 (PaulineGHG/aucomana): L-ascorbate degradation III
Organism: an organism or community that the file does not name
3 reactions.

reaction | equation | compartment | EC | gene rule | PMID
RXN-12440: L-Ascorbate:hydrogen-peroxide oxidoreductase | 2 L-ascorbate + hydrogen peroxide → L-ascorbate + dehydroascorbate + 2 H2O | cytosol | - | - | -
RXN-12869 | 2 dehydroascorbate + dioxygen → 2 cyclic-2,3-O-oxalyl-L-threonate | cytosol | - | - | -
RXN-12872 | cyclic-2,3-O-oxalyl-L-threonate → cyclic- 3,4-O-oxalyl-L-threonate | cytosol | - | - | -